# Teichoic acid biosynthesis - Listeria monocytogenes SLCC2378 (serotype 4e)
KEGG pathway lmoo00552
Organism: Listeria monocytogenes SLCC2378 (serotype 4e) (Prokaryotes > Bacteria > Bacilli > Listeria)
Genes are placed on KEGG's reference pathway by orthology. The organism may not use every step.
Class: Metabolism > Glycan biosynthesis and metabolism

Teichoic acids (TAs) are a class of cell surface glycopolymers found in the cell wall of Gram-positive bacteria. They are anionic polymers consisting of glycerol phosphate (GroP) or ribitol phosphate (RboP) repeat units linked by phosphodiester bonds. There are two types of teichoic acids: wall teichoic acid (WTA), which is attached to peptidoglycan by a disaccharide linkage unit, and lipoteichoic acid (LTA), which is attached to the plasma membrane by the Glc-DAG anchor. The repat units of both WTA and LTA may further be modified by glycosyl residues and/or D-alanine esters, generating structural variations.

## Reactions
- di-trans,poly-cis-Undecaprenyl diphosphate => di-trans,poly-cis-Undecaprenyl phosphate. di-trans,poly-cis-Undecaprenyl diphosphate + H2O <=> di-trans,poly-cis-Undecaprenyl phosphate + Orthophosphate (R05627, EC 3.6.1.27). Catalysed by undecaprenyl-diphosphatase: LMOSLCC2378_1641, LMOSLCC2378_2033.
- D-Alanine + (DAG)1 (Glc)2 (GlcNAc)1 (Gro)2 (*)1 (P)2 => (Ala)1 (DAG)1 (Glc)2 (GlcNAc)1 (Gro)2 (*)1 (P)2. ATP + D-Alanine + G13185 <=> AMP + Diphosphate + G13186 (R12812, EC 6.1.1.13). Catalysed by D-alanine--poly(phosphoribitol) ligase subunit 1: dltA (LMOSLCC2378_0991); membrane protein involved in D-alanine export: dltB (LMOSLCC2378_0990); D-alanine transfer protein: dltD (LMOSLCC2378_0988); D-alanine--poly(phosphoribitol) ligase subunit 2: dltC (LMOSLCC2378_0989).
- Und-P-Gal + Polyglycerolphosphate lipoteichoic acid => (DAG)1 (Gal)2 (Glc)1 (Gro)2 (*)1 (P)2. n Und-P-Gal + Polyglycerolphosphate lipoteichoic acid <=> n di-trans,poly-cis-Undecaprenyl phosphate + G13192 (R12815). Catalysed by lipoteichoic acid galactosyltransferase: LMOSLCC2378_0650.
- D-Alanine + (DAG)1 (Gal)2 (Glc)1 (Gro)2 (*)1 (P)2 => (Ala)1 (DAG)1 (Gal)2 (Glc)1 (Gro)2 (*)1 (P)2. ATP + D-Alanine + G13192 <=> AMP + Diphosphate + G13193 (R12904, EC 6.1.1.13). Catalysed by D-alanine--poly(phosphoribitol) ligase subunit 1: dltA; membrane protein involved in D-alanine export: dltB; D-alanine transfer protein: dltD; D-alanine--poly(phosphoribitol) ligase subunit 2: dltC.
- UDP-N-acetyl-D-glucosamine + di-trans,poly-cis-Undecaprenyl phosphate => N-Acetyl-alpha-D-glucosaminyl-diphospho-ditrans,octacis-undecaprenol. UDP-N-acetyl-D-glucosamine + di-trans,poly-cis-Undecaprenyl phosphate <=> N-Acetyl-alpha-D-glucosaminyl-diphospho-ditrans,octacis-undecaprenol + UMP (R12859, EC 2.7.8.33). Catalysed by UDP-GlcNAc:undecaprenyl-phosphate/decaprenyl-phosphate GlcNAc-1-phosphate transferase: LMOSLCC2378_0976, LMOSLCC2378_2523.
- N-Acetyl-alpha-D-glucosaminyl-diphospho-ditrans,octacis-undecaprenol + UDP-N-acetyl-D-mannosamine => N-Acetyl-beta-D-mannosaminyl-(1->4)-N-acetyl-alpha-D-glucosaminyl-diphospho-ditrans,octacis-undecaprenol. UDP-N-acetyl-D-mannosamine + N-Acetyl-alpha-D-glucosaminyl-diphospho-ditrans,octacis-undecaprenol <=> N-Acetyl-beta-D-mannosaminyl-(1->4)-N-acetyl-alpha-D-glucosaminyl-diphospho-ditrans,octacis-undecaprenol + UDP (R06129, EC 2.4.1.187). Catalysed by N-acetylglucosaminyldiphosphoundecaprenol N-acetyl-beta-D-mannosaminyltransferase: tagA (LMOSLCC2378_2525).
- N-Acetyl-beta-D-mannosaminyl-(1->4)-N-acetyl-alpha-D-glucosaminyl-diphospho-ditrans,octacis-undecaprenol + CDP-glycerol => 4-O-[(2R)-1-Glycerophospho]-N-acetyl-beta-D-mannosaminyl-(1->4)-N-acetyl-alpha-D-glucosaminyl-diphospho-ditrans,octacis-undecaprenol. CDP-glycerol + N-Acetyl-beta-D-mannosaminyl-(1->4)-N-acetyl-alpha-D-glucosaminyl-diphospho-ditrans,octacis-undecaprenol <=> CMP + 4-O-[(2R)-1-Glycerophospho]-N-acetyl-beta-D-mannosaminyl-(1->4)-N-acetyl-alpha-D-glucosaminyl-diphospho-ditrans,octacis-undecaprenol (R12860, EC 2.7.8.44). Catalysed by teichoic acid glycerol-phosphate primase: tagB (LMOSLCC2378_1101).
- CDP-glycerol + 4-O-[(2R)-1-Glycerophospho]-N-acetyl-beta-D-mannosaminyl-(1->4)-N-acetyl-alpha-D-glucosaminyl-diphospho-ditrans,octacis-undecaprenol => PolyGroP-WTA. n CDP-glycerol + 4-O-[(2R)-1-Glycerophospho]-N-acetyl-beta-D-mannosaminyl-(1->4)-N-acetyl-alpha-D-glucosaminyl-diphospho-ditrans,octacis-undecaprenol <=> n CMP + PolyGroP-WTA (R12861, EC 2.7.8.12). Catalysed by CDP-glycerol glycerophosphotransferase: tagF (LMOSLCC2378_1100).
- D-Alanine + alpha-Glycosylated WTA => (Ala)1 (Glc)1 (GlcNAc)1 (Gro)2 (ManNAc)1 (*)1 (P)2 (PP-Und)1. ATP + D-Alanine + alpha-Glycosylated WTA <=> AMP + Diphosphate + G13180 (R12863, EC 6.1.1.13). Catalysed by D-alanine--poly(phosphoribitol) ligase subunit 1: dltA; membrane protein involved in D-alanine export: dltB; D-alanine transfer protein: dltD; D-alanine--poly(phosphoribitol) ligase subunit 2: dltC.
- CDP-ribitol + Und-PP-GlcNAc-ManNAc-GroP-RboP => PolyRboP-WTA. n CDP-ribitol + Und-PP-GlcNAc-ManNAc-GroP-RboP <=> n CMP + PolyRboP-WTA (R12865, EC 2.7.8.47). Catalysed by CDP-ribitol ribitolphosphotransferase / teichoic acid ribitol-phosphate polymerase: LMOSLCC2378_1094.
- D-Alanine + beta-Glycosylated WTA => (Ala)1 (Glc)1 (GlcNAc)1 (Gro)1 (ManNAc)1 (Rib-ol)2 (*)1 (P)3 (PP-Und)1. ATP + D-Alanine + beta-Glycosylated WTA <=> AMP + Diphosphate + G13171 (R12867, EC 6.1.1.13). Catalysed by D-alanine--poly(phosphoribitol) ligase subunit 1: dltA; membrane protein involved in D-alanine export: dltB; D-alanine transfer protein: dltD; D-alanine--poly(phosphoribitol) ligase subunit 2: dltC.
- (GlcNAc)1 (Gro)2 (ManNAc)1 (P)2 (PP-Und)1 + CDP-ribitol => (GlcNAc)1 (Gro)2 (ManNAc)1 (Rib-ol)1 (*)1 (P)3 (PP-Und)1. n CDP-ribitol + G13172 <=> n CMP + G13173 (R12869, EC 2.7.8.14). Catalysed by CDP-ribitol ribitolphosphotransferase / teichoic acid ribitol-phosphate polymerase: LMOSLCC2378_1094.
- D-Alanine + alpha-O-GlcNAcylated WTA => (Ala)1 (GlcNAc)2 (Gro)2 (ManNAc)1 (Rib-ol)1 (*)1 (P)3 (PP-Und)1. ATP + D-Alanine + alpha-O-GlcNAcylated WTA <=> AMP + Diphosphate + G13175 (R12871, EC 6.1.1.13). Catalysed by D-alanine--poly(phosphoribitol) ligase subunit 1: dltA; membrane protein involved in D-alanine export: dltB; D-alanine transfer protein: dltD; D-alanine--poly(phosphoribitol) ligase subunit 2: dltC.
- D-Alanine + beta-O-GlcNAcylated WTA => (Ala)1 (GlcNAc)2 (Gro)2 (ManNAc)1 (Rib-ol)1 (*)1 (P)3 (PP-Und)1. ATP + D-Alanine + beta-O-GlcNAcylated WTA <=> AMP + Diphosphate + G13177 (R12873, EC 6.1.1.13). Catalysed by D-alanine--poly(phosphoribitol) ligase subunit 1: dltA; membrane protein involved in D-alanine export: dltB; D-alanine transfer protein: dltD; D-alanine--poly(phosphoribitol) ligase subunit 2: dltC.
- D-Alanine + (GlcNAc)2 (Gro)2 (ManNAc)1 (Rib-ol)1 (*)1 (P)3 (PP-Und)1 => (Ala)1 (GlcNAc)2 (Gro)2 (ManNAc)1 (Rib-ol)1 (*)1 (P)3 (PP-Und)1. ATP + D-Alanine + G13178 <=> AMP + Diphosphate + G13179 (R12875, EC 6.1.1.13). Catalysed by D-alanine--poly(phosphoribitol) ligase subunit 1: dltA; membrane protein involved in D-alanine export: dltB; D-alanine transfer protein: dltD; D-alanine--poly(phosphoribitol) ligase subunit 2: dltC.
- Phosphatidylglycerol + Glc2-DAG => GroP-Glc2DAG. Phosphatidylglycerol + Glc2-DAG <=> 1,2-Diacyl-sn-glycerol + GroP-Glc2DAG (R12900, EC 2.7.8.20). Catalysed by lipoteichoic acid synthase: LMOSLCC2378_0944.
- Phosphatidylglycerol + GroP-Glc2DAG => Polyglycerolphosphate lipoteichoic acid. n Phosphatidylglycerol + GroP-Glc2DAG <=> n 1,2-Diacyl-sn-glycerol + Polyglycerolphosphate lipoteichoic acid (R12901). Catalysed by lipoteichoic acid synthase: LMOSLCC2378_0944.
- UDP-D-glucose + 1,2-Diacyl-sn-glycerol => alpha-Glc-DAG. UDP-D-glucose + 1,2-Diacyl-sn-glycerol <=> UDP + alpha-Glc-DAG (R12902, EC 2.4.1.337). Catalysed by 1,2-diacylglycerol 3-alpha-glucosyltransferase: LMOSLCC2378_2558.
- UDP-D-galactose + alpha-Glc-DAG => GalGlc-DAG. UDP-D-galactose + alpha-Glc-DAG <=> UDP + GalGlc-DAG (R12903, EC 2.4.1.-). Catalysed by 1,2-diacylglycerol-3-alpha-glucose alpha-1,2-galactosyltransferase: cpoA (LMOSLCC2378_2557).
- Phosphatidylglycerol + GalGlc-DAG => GroP-Gal-Glc-DAG. Phosphatidylglycerol + GalGlc-DAG <=> 1,2-Diacyl-sn-glycerol + GroP-Gal-Glc-DAG (R12810). Catalysed by lipoteichoic acid primase: LMOSLCC2378_0670.
- Phosphatidylglycerol + GroP-Gal-Glc-DAG => Polyglycerolphosphate lipoteichoic acid. n Phosphatidylglycerol + GroP-Gal-Glc-DAG <=> n 1,2-Diacyl-sn-glycerol + Polyglycerolphosphate lipoteichoic acid (R12813). Catalysed by lipoteichoic acid synthase: LMOSLCC2378_0944.

## Other genes on the map
- LMOSLCC2378_0475: transcriptional regulator, LytR/CpsA/Psr family [K01005; EC 2.7.8.-]
- LMOSLCC2378_1044: putative transcriptional regulator [K01005; EC 2.7.8.-]
- LMOSLCC2378_2522: transcriptional regulator, LytR family [K01005; EC 2.7.8.-]
